One subsystem of KBase model GCF_000196095.1, a genome-scale metabolic model of Vibrio parahaemolyticus RIMD 2210633: 12 reactions and 10 genes.
The model file names no subsystems; reactions are grouped by the subsystem or pathway that their identifiers have in BiGG, VMH, KEGG or MetaCyc, so a group may be only a fragment of its pathway.

1. pyridoxine 5'-phosphate synthase, EC 2.6.99.2
   1-deoxy-D-xylulose5-phosphate + 3-Amino-2-oxopropyl phosphate → 2 H2O + Phosphate + H+ + Pyridoxine phosphate  (cytosol)
   Genes: pdxJ
   KEGG R05838

2. ATP:pyridoxine 5'-phosphotransferase, EC 2.7.1.-, 2.7.1.35
   ATP + Pyridoxol ⇌ ADP + H+ + Pyridoxine phosphate  (cytosol)
   Genes: pdxY and pdxY
   KEGG R01909

3. Pyridoxine 5-phosphate:oxygen oxidoreductase (deaminating), EC 1.4.3.5
   O2 + Pyridoxine phosphate → Pyridoxal phosphate + H2O2  (cytosol)
   Genes: pdxH
   KEGG R00278

4. ATP:pyridoxal 5'-phosphotransferase, EC 2.7.1.35
   ATP + Pyridoxal ⇌ ADP + Pyridoxal phosphate + H+  (cytosol)
   Genes: pdxY and pdxY
   KEGG R00174

5. D-erythrose 4-phosphate:NAD+ oxidoreductase, EC 1.2.1.72
   H2O + NAD + D-Erythrose4-phosphate → NADH + 2 H+ + 4-Phosphoerythronate  (cytosol)
   Genes: (gap and VP_RS14700) or epd
   KEGG R01825

6. 4-phospho-D-erythronate:NAD+ 2-oxidoreductase, EC 1.1.1.290
   NAD + 4-Phosphoerythronate ⇌ NADH + H+ + 2-Oxo-3-hydroxy-4-phosphobutanoate  (cytosol)
   Genes: VP_RS10650
   KEGG R04210

7. O-Phospho-4-hydroxy-L-threonine:2-oxoglutarate aminotransferase, EC 2.6.1.52
   2-Oxoglutarate + 4-(Phosphonooxy)-threonine ⇌ L-Glutamate + 2-Oxo-3-hydroxy-4-phosphobutanoate  (cytosol)
   Genes: serC
   KEGG R05085

8. NAD-dependent threonine 4-phosphate dehydrogenase, EC 1.1.1.262
   NAD + 4-(Phosphonooxy)-threonine ⇌ NADH + H+ + 2-Amino-3-oxo-4-phosphonooxybutyrate  (cytosol)
   Genes: pdxA
   KEGG R05681

9. O-Phospho-4-hydroxy-L-threonine phospho-lyase (adding water), EC 4.2.3.1
   H2O + 4-(Phosphonooxy)-threonine → Phosphate + 4-Hydroxy-L-threonine  (cytosol)
   Genes: thrC
   KEGG R05086

10. ATP:pyridoxal 5'-phosphotransferase, EC 2.7.1.35
   ATP + PM ⇌ ADP + H+ + Pyridoxamine phosphate  (cytosol)
   Genes: pdxY and pdxY
   KEGG R02493

11. Pyridoxamine-5'-phosphate:oxygen oxidoreductase (deaminating), EC 1.4.3.5
   H2O + O2 + Pyridoxamine phosphate → NH3 + Pyridoxal phosphate + H2O2  (cytosol)
   Genes: pdxH
   KEGG R00277

12. Pyridoxal 5-phosphate synthase
   L-Glutamine + Glyceraldehyde3-phosphate + D-Ribulose5-phosphate → 3 H2O + Phosphate + Pyridoxal phosphate + L-Glutamate + H+  (cytosol)

Genes: pdxJ, gap, VP_RS14700, epd, pdxH, pdxA, VP_RS10650, pdxY, thrC, serC

Subsystem: Vitamin B6 metabolism